AGORA 1.03 Gordonia terrae NBRC 100016: Pentose phosphate pathway
Organism: Gordonia terrae NBRC 100016
19 reactions and 23 genes.

1. Deoxyribokinase (DRBK), EC 2.7.1.15
   ATP + 2-deoxy-D-ribose => 2-deoxy-D-ribose 5-phosphate(2-) + ADP + H+  (cytosol)
   Genes: g.241256.CDS.2109 or g.241256.CDS.2392

2. 2-Deoxy-D-ribose-5-phosphate acetaldehyde-lyase (DRPAr)
   2-deoxy-D-ribose 5-phosphate(2-) <=> acetaldehyde + Glyceraldehyde 3-phosphate  (cytosol)
   Genes: g.241256.CDS.4815

3. Transaldolase (TALA), EC 2.2.1.2
   Glyceraldehyde 3-phosphate + Sedoheptulose 7-phosphate <=> D-Erythrose 4-phosphate + D-Fructose 6-phosphate  (cytosol)
   Genes: g.241256.CDS.544

4. Sedoheptulose 1,7-bisphosphate D-glyceraldehyde-3-phosphate-lyase (FBA3), EC 4.1.2, 4.1.2.13
   Sedoheptulose 1,7-bisphosphate <=> Dihydroxyacetone phosphate + D-Erythrose 4-phosphate  (cytosol)
   Genes: g.241256.CDS.4570

5. Transketolase (TKT2), EC 2.2.1.1
   D-Erythrose 4-phosphate + D-xylulose 5-phosphate(2-) <=> D-Fructose 6-phosphate + Glyceraldehyde 3-phosphate  (cytosol)
   Genes: g.241256.CDS.676 or (g.241256.CDS.1065 or g.241256.CDS.1253) or (g.241256.CDS.1266 or g.241256.CDS.951)

6. Transketolase (TKT1), EC 2.2.1.1
   alpha-D-Ribose 5-phosphate + D-xylulose 5-phosphate(2-) <=> Glyceraldehyde 3-phosphate + Sedoheptulose 7-phosphate  (cytosol)
   Genes: g.241256.CDS.676 or (g.241256.CDS.1065 or g.241256.CDS.1253) or (g.241256.CDS.1266 or g.241256.CDS.951)

7. ATPSedoheptulose 7-phosphate 1-phosphotransferase (PFK_3), EC 2.7.1, 2.7.1.11
   ATP + Sedoheptulose 7-phosphate => ADP + H+ + Sedoheptulose 1,7-bisphosphate  (cytosol)
   Genes: g.241256.CDS.1489

8. beta-D-Glucose-6-phosphateNADP+ 1-oxoreductase (G6PBDH), EC 1.1.1.363, 1.1.1.49
   beta-D-glucose 6-phosphate + NADP+ <=> 6-phospho-D-glucono-1,5-lactone + H+ + NADPH  (cytosol)
   Genes: g.241256.CDS.428 or g.241256.CDS.3983

9. Glucose 6-Phosphate Dehydrogenase (G6PDH2r), EC 1.1.1.363, 1.1.1.49
   D-Glucose 6-phosphate + NADP+ <=> 6-phospho-D-glucono-1,5-lactone + H+ + NADPH  (cytosol)
   Genes: g.241256.CDS.3983 or g.241256.CDS.428

10. 6-Phosphogluconolactonase (PGL), EC 3.1.1.31
   6-phospho-D-glucono-1,5-lactone + H2O => 6-Phospho-D-gluconate + H+  (cytosol)
   Genes: g.241256.CDS.123

11. Phosphogluconate Dehydrogenase (GND), EC 1.1.1.351, 1.1.1.44
   6-Phospho-D-gluconate + NADP+ => CO2 + NADPH + D-ribulose 5-phosphate(2-)  (cytosol)
   Genes: g.241256.CDS.3942

12. Ribulose 5-Phosphate 3-Epimerase (RPE), EC 5.1.3.1
   D-ribulose 5-phosphate(2-) <=> D-xylulose 5-phosphate(2-)  (cytosol)
   Genes: g.241256.CDS.491 or g.241256.CDS.5089

13. Ribose-5-Phosphate Isomerase (RPI), EC 5.3.1.6
   alpha-D-Ribose 5-phosphate <=> D-ribulose 5-phosphate(2-)  (cytosol)
   Genes: g.241256.CDS.643

14. phosphogluconate dehydrogenase, NAD-dependent (GND2)
   6-Phospho-D-gluconate + NAD+ => CO2 + NADH + D-ribulose 5-phosphate(2-)  (cytosol)
   Genes: g.241256.CDS.3942

15. gluconokinase (GNK), EC 2.7.1.12
   ATP + D-gluconate => 6-Phospho-D-gluconate + ADP + H+  (cytosol)
   Genes: g.241256.CDS.2545 or g.241256.CDS.2545

16. Phosphopentomutase (PPM), EC 5.4.2, 5.4.2.2, 5.4.2.7
   alpha-D-Ribose 1-phosphate <=> alpha-D-Ribose 5-phosphate  (cytosol)
   Genes: g.241256.CDS.44

17. Phosphoribosylpyrophosphate Synthetase (PRPPS), EC 2.7.6.1
   ATP + alpha-D-Ribose 5-phosphate <=> AMP + H+ + 5-Phospho-alpha-D-ribose 1-diphosphate  (cytosol)
   Genes: g.241256.CDS.430

18. Ribokinase (RBK), EC 2.7.1.15
   ATP + D-ribose => ADP + H+ + alpha-D-Ribose 5-phosphate  (cytosol)
   Genes: g.241256.CDS.2392 or g.241256.CDS.2109

19. Xylulokinase (XYLK), EC 2.7.1.17
   ATP + D-xylulose => ADP + H+ + D-xylulose 5-phosphate(2-)  (cytosol)
   Genes: g.241256.CDS.1156 or g.241256.CDS.1902